A KEGG organism pathway
Organism: Erythrobacter litoralis HTCC2594 (Prokaryotes > Bacteria > Alphaproteobacteria > Erythrobacter)
Genes are placed on KEGG's reference pathway by orthology. The organism may not use every step.

[Reactions]
  1,2-Dichloroethane => 2-Chloroethanol. 1,2-Dichloroethane + H2O <=> 2-Chloroethanol + Hydrochloric acid (R05284, EC 3.8.1.5). Catalysed by haloalkane dehalogenase: ELI_03475.
  Chloroacetic acid => Glycolate. Chloroacetic acid + H2O <=> Glycolate + Hydrochloric acid (R05287, EC 3.8.1.2). Catalysed by 2-haloacid dehalogenase: ELI_10920.
  trans-1,3-Dichloropropene => trans-3-Chloro-2-propene-1-ol. trans-1,3-Dichloropropene + H2O <=> trans-3-Chloro-2-propene-1-ol + Hydrochloric acid (R05367, EC 3.8.1.5). Catalysed by haloalkane dehalogenase: ELI_03475.
  trans-3-Chloro-2-propene-1-ol => trans-3-Chloroallyl aldehyde. trans-3-Chloro-2-propene-1-ol + NAD+ <=> trans-3-Chloroallyl aldehyde + NADH + H+ (R05233, EC 1.1.1.1). Catalysed by S-(hydroxymethyl)glutathione dehydrogenase / alcohol dehydrogenase: ELI_11375, ELI_09625.
  cis-1,3-Dichloropropene => cis-3-Chloro-2-propene-1-ol. cis-1,3-Dichloropropene + H2O <=> cis-3-Chloro-2-propene-1-ol + Hydrochloric acid (R05368, EC 3.8.1.5). Catalysed by haloalkane dehalogenase: ELI_03475.
  cis-3-Chloro-2-propene-1-ol => cis-3-Chloroallyl aldehyde. cis-3-Chloro-2-propene-1-ol + NAD+ <=> cis-3-Chloroallyl aldehyde + NADH + H+ (R05234, EC 1.1.1.1). Catalysed by S-(hydroxymethyl)glutathione dehydrogenase / alcohol dehydrogenase: ELI_11375, ELI_09625.

Name of this pathway: Chloroalkane and chloroalkene degradation - Erythrobacter litoralis HTCC2594
KEGG pathway eli00625
Class: Metabolism > Xenobiotics biodegradation and metabolism
